One subsystem of AGORA 1.03 Sutterella wadsworthensis 3_1_45B, a genome-scale metabolic model of Sutterella wadsworthensis 3_1_45B: 19 reactions and 19 genes.

reaction | equation | compartment | EC | gene rule | PMID
3-deoxy-D-manno-octulosonic-acid 8-phosphate synthease, reversible | D-Arabinose 5-phosphate + Water + Phosphoenolpyruvate <=> 3-Deoxy-D-manno-octulosonate 8-phosphate + hydrogenphosphate | cytosol | - | 742821.3.peg.2043 | -
3-deoxy-manno-octulosonate-8-phosphatase | Water + 3-Deoxy-D-manno-octulosonate 8-phosphate => 3-Deoxy-D-manno-2-octulosonate + hydrogenphosphate | cytosol | 3.1.3.45 | 742821.3.peg.406 | -
3-deoxy-manno-octulosonate cytidylyltransferase | CTP + 3-Deoxy-D-manno-2-octulosonate => CMP-3-deoxy-D-manno-octulosonate + Diphosphate | cytosol | 2.7.7.38 | 742821.3.peg.1642 | -
3-deoxy-D-manno-octulosonic acid transferase | CMP-3-deoxy-D-manno-octulosonate + KDO-lipid IV(A) <=> CMP + proton + KDO(2)-lipid IV(A) | cytosol | - | 742821.3.peg.449 | -
Endotoxin Synthesis (lauroyl transferase) | Dodecanoyl-ACP (n-C12:0ACP) + KDO(2)-lipid IV(A) => acyl carrier protein + KDO(2)-lipid IV(A) with laurate | cytosol | 2.3.1.241 | 742821.3.peg.352 and 742821.3.peg.353 | -
3-deoxy-D-manno-octulosonic acid transferase | CMP-3-deoxy-D-manno-octulosonate + 2,3,23-Tetrakis(beta-hydroxymyristoyl)-D-glucosaminyl-1,6-beta-D-glucosamine 1,4-bisphosphate => CMP + proton + KDO-lipid IV(A) | cytosol | 2.4.99.12 | 742821.3.peg.449 | -
sedoheptulose 7-phosphate isomerase (reversible) | Sedoheptulose 7-phosphate <=> D-Glycero-D-manno-heptose 7-phosphate | cytosol | - | 742821.3.peg.2390 | -
D-glycero-D-manno-heptose 7-phosphate kinase | ATP + D-Glycero-D-manno-heptose 7-phosphate => ADP + D-Glycero-D-manno-heptose 1,7-bisphosphate + proton | cytosol | - | 742821.3.peg.442 and 742821.3.peg.445 | -
D-glycero-D-manno-heptose 1,7-bisphosphate phosphatase | D-Glycero-D-manno-heptose 1,7-bisphosphate + Water => D-Glycero-D-manno-heptose 1-phosphate + hydrogenphosphate | cytosol | - | 742821.3.peg.443 | -
D-glycero-D-manno-hepose 1-phosphate adenyltransferase | ATP + D-Glycero-D-manno-heptose 1-phosphate + proton => ADP-D-glycero-D-manno-heptose + Diphosphate | cytosol | 2.7.7.70 | 742821.3.peg.442 and 742821.3.peg.445 | -
ADP-D-glycero-D-manno-heptose epimerase | ADP-D-glycero-D-manno-heptose => ADP-L-glycero-D-manno-heptose | cytosol | 5.1.3.20 | 742821.3.peg.444 | -
heptosyltransferase I (LPS core synthesis) | ADP-L-glycero-D-manno-heptose + KDO(2)-lipid (A) => ADP + proton + heptosyl-kdo2-lipidA | cytosol | 2.4 | 742821.3.peg.448 | -
heptosyltransferase II (LPS core synthesis) | ADP-L-glycero-D-manno-heptose + heptosyl-kdo2-lipidA => ADP + proton + heptosyl-heptosyl-kdo2-lipidA | cytosol | 2 | 742821.3.peg.2333 | -
dTDP-4-dehydrorhamnose reductase, reversible | dTDP-4-dehydro-6-deoxy-L-mannose(2-) + proton + Nicotinamide adenine dinucleotide phosphate - reduced <=> dTDP-L-rhamnose + Nicotinamide adenine dinucleotide phosphate | cytosol | - | 742821.3.peg.2343 | -
UDP-3-O-acetylglucosamine deacetylase | Water + UDP-3-O-(3-hydroxytetradecanoyl)-N-acetylglucosamine => acetate + UDP-3-O-(3-hydroxytetradecanoyl)-D-glucosamine | cytosol | 3.5.1.108 | 742821.3.peg.1452 | -
UDP-3-O-(3-hydroxymyristoyl)glucosamine acyltransferase | (R)-3-Hydroxytetradecanoyl-[acyl-carrier protein] + UDP-3-O-(3-hydroxytetradecanoyl)-D-glucosamine => acyl carrier protein + proton + UDP-2,3-bis(3-hydroxytetradecanoyl)glucosamine | cytosol | 2.3.1.191 | 742821.3.peg.1279 | -
Lipid A disaccaride synthase | 2,3-Bis(3-hydroxytetradecanoyl)-beta-D-glucosaminyl 1-phosphate + UDP-2,3-bis(3-hydroxytetradecanoyl)glucosamine => proton + Lipid A Disaccharide + UDP | cytosol | 2.4.1.182 | 742821.3.peg.1283 | -
Tetraacyldisaccharide 4kinase | ATP + Lipid A Disaccharide => ADP + proton + 2,3,23-Tetrakis(beta-hydroxymyristoyl)-D-glucosaminyl-1,6-beta-D-glucosamine 1,4-bisphosphate | cytosol | 2.7.1.130 | 742821.3.peg.1640 | -
UDP-sugar hydrolase | Water + UDP-2,3-bis(3-hydroxytetradecanoyl)glucosamine => 2 proton + 2,3-Bis(3-hydroxytetradecanoyl)-beta-D-glucosaminyl 1-phosphate + UMP | cytosol | 3.6.1.54 | 742821.3.peg.723 | -

Subsystem: Lipopolysaccharide biosynthesis